biotin-carboxyl carrier protein assembly in Clostridium sp. HGF2
Subsystem of Generated by homology with MetaCyc database (JunGeng/Microbiota-D3), a genome-scale metabolic model of Clostridium sp. HGF2. It holds 3 reactions and 4 genes.

1. biotin--[acetyl-CoA carboxylase] synthetase;biotin-[acetyl-CoA-carboxylase] ligase (BIOTINLIG-RXN), EC 6.3.4.15
   ATP + 3-methylcrotonoyl-CoA-carboxylase-lysine + biotin → AMP + BCCP-biotin-L-lysine + diphosphate + H+  (system)
   Genes: WP_008819684.1

2. acetyl-CoA carboxyltransferase;acetyl-CoA carboxylase;acetyl-CoA carboxytransferase;acetyl/propionyl-coa carboxylase alpha chain;Biotin carboxylase;acetyl CoA carboxytransferase (RXN0-5055), EC 2.1.3.15
   acetyl-CoA + a [BCCP dimer]-N6-carboxybiotinyl-L-lysine → malonyl-CoA + a [BCCP dimer]-N6-biotinyl-L-lysine  (system)
   Genes: WP_008817875.1 or WP_009588624.1

3. biotin carboxylase;Biotin carboxylase (BIOTIN-CARBOXYL-RXN), EC 6.3.4.14
   ATP + hydrogencarbonate + a [BCCP dimer]-N6-biotinyl-L-lysine → ADP + H+ + phosphate + a [BCCP dimer]-N6-carboxybiotinyl-L-lysine  (system)
   Genes: WP_009588564.1